Ascorbate and aldarate metabolism in Fusobacterium periodonticum
Subsystem of 860.19 (emmamglass/PATHGENN), a genome-scale metabolic model of Fusobacterium periodonticum. It holds 4 reactions and 4 genes.
The model file names no subsystems; reactions are grouped by the subsystem or pathway that their identifiers have in BiGG, VMH, KEGG or MetaCyc, so a group may be only a fragment of its pathway.
Identifiers like fpei:C4N17_12150 are KEGG genes, often of other species, which seem to stand in for this genome's matching genes.

- Glucurone + 2 H2O + NAD <=> D-Glucarate + NADH + 3 H+ in the cytosol. D-Glucuronolactone:NAD+ oxidoreductase (EC 1.2.1.3), encoded by fpei:C4N17_12150.
- L-Ascorbate + Protein N-pros-phosphohistidine <=> L-Ascorbate 6-phosphate + Protein histidine in the cytosol. rxn07486 (EC 2.7.1.69), encoded by bcir:C2I06_15950.
- H2O + L-Ascorbate 6-phosphate <=> 3-keto-L-gulonate-6-phosphate in the cytosol. L-ascorbate 6-phosphate lactonase (EC 3.1.1.-), encoded by plen:EIM92_01785.
- L-Gulonolactone + H2O <=> Gulonate + H+ in the cytosol. L-Gulono-1,4-lactone lactonohydrolase (EC 3.1.1.17, 3.1.1.25), encoded by psl:Psta_4204.